One subsystem of Alkaliphilus_0 (cgj-tang/MAMBO_MCMC_run), a genome-scale metabolic model of Alkaliphilus metalliredigens QYMF: 3 reactions and 4 genes.
The model file names no subsystems; reactions are grouped by the subsystem or pathway that their identifiers have in BiGG, VMH, KEGG or MetaCyc, so a group may be only a fragment of its pathway.

- H2O + Benzamide -> NH3 + Benzoate in the cytosol_0. Acylamide aminohydrolase (EC 3.5.1.4), encoded by (fig|293826.6.peg.723) or (fig|293826.6.peg.3297).
- H2O + Dihydrophloroglucinol <-> H+ + 3-Hydroxy-5-oxohexanoate in the cytosol_0. rxn07622 (EC 3.7.1.-), encoded by fig|293826.6.peg.78.
- H+ + 4-Hydroxybenzoate <-> CO2 + Phenol in the cytosol_0. 4 hydroxybenzoate carboxy lyase phenol forming (EC 4.1.1.61), encoded by fig|293826.6.peg.4322.

Subsystem: Aminobenzoate degradation